One subsystem of SRR9275472.asm1 (Gibbons-Lab/2021_microbiome_course_data), a genome-scale metabolic model of an organism or community that the file does not name: 3 reactions and 2 genes.
The model file names no subsystems; reactions are grouped by the subsystem or pathway that their identifiers have in BiGG, VMH, KEGG or MetaCyc, so a group may be only a fragment of its pathway.

1. 3-Aminopropanoate 2-oxoglutarate aminotransferase
   2-Oxoglutarate + Beta-Alanine <-> L-Glutamate + Malonate semialdehyde  (cytosol)
   Genes: k141_49_42

2. MSADC
   H+ + Malonate semialdehyde <-> Acetaldehyde + CO2  (cytosol)

3. Aspartate 4-decarboxylase, EC 4.1.1.12
   L-Aspartate + H+ -> L-Alanine + CO2  (cytosol)
   Genes: k141_37_22

Subsystem: Alanine, aspartate and glutamate metabolism